blankName (saracardoso/Metabolic_Models): Eicosanoid metabolism
Organism: Homo sapiens
30 reactions and 32 genes.

1. MAR08545, EC 1.13.11.-
   arachidonate + O2 => 12(R)-HPETE  (cytosol)
   Genes: ALOX12B
   KEGG R07038; MetaNetX MNXR95778

2. MAR08546
   (13E)-11alpha-hydroxy-9,15-dioxoprost-13-enoate + H+ + NADPH <=> NADP+ + prostaglandin E1  (cytosol)
   Genes: DHRS4 or CBR1 or CBR3
   KEGG R04552; MetaNetX MNXR96490

3. MAR08547
   H2O + leukotriene C4 => glycine + leukotriene F4  (cytosol)
   Rhea 50743, 50740; MetaNetX MNXR101247 Closed in the default model.

4. MAR08552
   H2O + LTD4 <=> glycine + leukotriene E4  (cytosol)
   KEGG R05055; MetaNetX MNXR101249

5. MAR08549
   H2O + leukotriene F4 <=> glutamate + leukotriene E4  (cytosol)
   KEGG R05207; MetaNetX MNXR100135

6. MAR08550, EC 4.4.1.20
   GSH + leukotriene A4 => leukotriene C4  (endoplasmic reticulum)
   Genes: LTC4S
   Rhea 17619, 17617; KEGG R03059; MetaNetX MNXR101248 Closed in the default model.

7. MAR08548, EC 2.3.2.2
   H2O + leukotriene C4 => glutamate + LTD4  (endoplasmic reticulum)
   Genes: GGT5 or GGT1 or GGTLC2 or GGT7 or GGT2P or GGTLC1 or GGT6
   KEGG R09875; MetaNetX MNXR100134 Closed in the default model.

8. MAR08554, EC 1.14.14.1
   arachidonate + H+ + NADPH + O2 => 12-hydroxy-arachidonate + H2O + NADP+  (endoplasmic reticulum)
   Genes: CYP2F1
   MetaNetX MNXR102289

9. MAR08555, EC 1.14.14.1
   arachidonate + H+ + NADPH + O2 => 18-hydroxy-arachidonate + H2O + NADP+  (endoplasmic reticulum)
   Genes: CYP4F8
   MetaNetX MNXR102293

10. MAR08556, EC 1.14.14.1
   arachidonate + H+ + NADPH + O2 => 10-HETE + H2O + NADP+  (endoplasmic reticulum)
   Genes: CYP4F12
   MetaNetX MNXR102290

11. MAR08557, EC 1.14.99.1
   arachidonate + H+ + NADPH + 2 O2 => H2O + NADP+ + prostaglandin H2  (cytosol)
   Genes: PTGS2 or PTGS1
   MetaNetX MNXR102588 Closed in the default model.

12. MAR08558, EC 1.14.99.1
   arachidonate + H+ + NADPH + 2 O2 => H2O + NADP+ + prostaglandin H2  (endoplasmic reticulum)
   Genes: PTGS2 or PTGS1
   MetaNetX MNXR102588 Closed in the default model.

13. MAR08560, EC 5.3.99.3
   prostaglandin E2 <=> prostaglandin H2  (endoplasmic reticulum)
   Genes: PTGES3 or PTGES2 or PTGES
   Rhea 12896, 12893; KEGG R02265; MetaNetX MNXR102534

14. MAR08559, EC 5.3.99.2
   prostaglandin D2 => prostaglandin H2  (endoplasmic reticulum)
   Genes: PTGDS or HPGDS
   Rhea 10603, 10600; KEGG R02266; MetaNetX MNXR102533 Closed in the default model.

15. MAR08561
   20-OH-LTB4 + O2 => 20-COOH-LTB4 + H+ + H2O  (endoplasmic reticulum)
   MetaNetX MNXR102299 Closed in the default model.

16. Cytochrome P450 Leukotriene B4
   20-OH-LTB4 + NADPH + 1.5 O2 => 20-COOH-LTB4 + 2 H2O + NADP+  (endoplasmic reticulum)
   Evidence: PMID 11160764, 2172735, 3001504
   MetaNetX MNXR102299 Closed in the default model.

17. RE2078M
   prostaglandin E2 => H2O + prostaglandin A2  (mitochondria)
   Evidence: PMID 10200320, 234423
   Rhea 50539, 50536; MetaNetX MNXR103605 Closed in the default model.

18. Long-Chain-Fatty-Acid- Coenzyme A Ligase, EC 6.2.1.3
   6,7-dihydro-5-oxo-12-epi-LTB4 + ATP + CoA <=> 5-oxo-12(R)-hydroxy-eicosa-(8E,10E,14Z)-trienoyl-CoA + AMP + PPi  (mitochondria)
   Genes: ACSL4 or ACSL3 or ACSL1 or ACSL6 or ACSL5
   Evidence: PMID 9784915
   MetaNetX MNXR103874

19. Long-Chain-Fatty-Acid- Coenzyme A Ligase, EC 6.2.1.3
   6,7-dihydro-5-oxo-12-epi-LTB4 + ATP + CoA <=> 5-oxo-12(R)-hydroxy-eicosa-(8E,10E,14Z)-trienoyl-CoA + AMP + PPi  (endoplasmic reticulum)
   Genes: ACSL4 or ACSL3 or SLC27A2 or ACSL1 or ACSL6 or ACSL5
   Evidence: PMID 9784915
   MetaNetX MNXR103874

20. Long-Chain-Fatty-Acid- Coenzyme A Ligase, EC 6.2.1.3
   6,7-dihydro-5-oxo-12-epi-LTB4 + ATP + CoA <=> 5-oxo-12(R)-hydroxy-eicosa-(8E,10E,14Z)-trienoyl-CoA + AMP + PPi  (peroxisome)
   Genes: ACSL4 or ACSL3 or SLC27A2 or ACSL1 or ACSL6 or ACSL5
   Evidence: PMID 9784915
   MetaNetX MNXR103874

21. RE3421R
   prostaglandin J2 => delta-12-prostaglandin J2  (endoplasmic reticulum)
   Evidence: PMID 11786541, 8521498
   MetaNetX MNXR103894 Closed in the default model.

22. Leukotriene-B4 20-Monooxygenase, EC 1.14.13.30
   10,11-dihydro-12-epi-LTB4 + H+ + NADPH + O2 => 20-OH-10,11-dihydro-LTB4 + H2O + NADP+  (cytosol)
   Evidence: PMID 8244977, 9862787
   MetaNetX MNXR103902 Closed in the default model.

23. Leukotriene-B4 20-Monooxygenase, EC 1.14.13.30
   H+ + NADPH + O2 + 10,11-dihydro-12-epi-LTB4 => 20-OH-10,11-dihydro-LTB4 + H2O + NADP+  (endoplasmic reticulum)
   Genes: CYP4F22 or CYP4F2 or CYP4F3
   Evidence: PMID 8244977, 9862787
   MetaNetX MNXR103902

24. Long-Chain-Fatty-Acid- Coenzyme A Ligase, EC 6.2.1.3
   10,11-dihydro-12-epi-LTB4 + ATP + CoA <=> 10,11-dihydro-LTB4-CoA + AMP + PPi  (mitochondria)
   Genes: ACSL4 or ACSL3 or ACSL1 or ACSL6 or ACSL5
   Evidence: PMID 9784915
   MetaNetX MNXR103911

25. Long-Chain-Fatty-Acid- Coenzyme A Ligase, EC 6.2.1.3
   ATP + CoA + 10,11-dihydro-12-epi-LTB4 <=> 10,11-dihydro-LTB4-CoA + AMP + PPi  (endoplasmic reticulum)
   Genes: ACSL4 or ACSL3 or SLC27A2 or ACSL1 or ACSL6 or ACSL5
   Evidence: PMID 9784915
   MetaNetX MNXR103911

26. Long-Chain-Fatty-Acid- Coenzyme A Ligase, EC 6.2.1.3
   10,11-dihydro-12-epi-LTB4 + ATP + CoA <=> 10,11-dihydro-LTB4-CoA + AMP + PPi  (peroxisome)
   Genes: ACSL4 or ACSL3 or SLC27A2 or ACSL1 or ACSL6 or ACSL5
   Evidence: PMID 9784915
   MetaNetX MNXR103911

27. RE3452C
   3 arachidonate + 5 H+ + 5 O2- => 3 12-peroxy-(5Z,8Z,10E,14Z)-eicosatetraenoate + 4 H2O  (cytosol)
   Evidence: PMID 2123555

28. RE3490C, EC 3.1.2.2
   15(S)-HPETE => 15(S)-HEPE + H2O  (cytosol)
   Evidence: PMID 11034610
   MetaNetX MNXR103924 Closed in the default model.

29. Formation of 15-Keto-Prostaglandin F2A, EC 1.1.1.141, 1.1.1.196
   NAD+ + prostaglandin F2alpha <=> H+ + NADH + 15-Keto-Prostaglandin F2A  (cytosol)
   Genes: HPGD
   Evidence: PMID 21962087

30. Formation of Thromboxane B2
   H2O + thromboxane A2 <=> thromboxane B2  (cytosol)
   Evidence: PMID 21962087
   MetaNetX MNXR104982

Genes: ALOX12B, DHRS4, CBR1, CBR3, GGT5, GGT1, GGTLC2, GGT7, GGT2P, GGTLC1, GGT6, LTC4S, CYP2F1, CYP4F8, CYP4F12, PTGS2, PTGS1, PTGDS, HPGDS, PTGES3, PTGES2, PTGES, ACSL4, ACSL3, ACSL1, ACSL6, ACSL5, SLC27A2, CYP4F22, CYP4F2, CYP4F3, HPGD